ecoli_k12_genome (kshitijtandon/fisabio-gapseq-workshop): 2,3-dihydroxybenzoate biosynthesis
Organism: an organism or community that the file does not name
3 reactions and 3 genes.

- Chorismate <-> Isochorismate in the cytosol. Chorismate hydroxymutase (EC 5.4.4.2), encoded by NP_415125.1.
- H2O + Isochorismate -> Pyruvate + 2,3-Dihydroxy-2,3-dihydrobenzoate in the cytosol. Isochorismate pyruvate-hydrolase (EC 3.3.2.1), encoded by NP_415127.1.
- NAD + 2,3-Dihydroxy-2,3-dihydrobenzoate <-> H+ + NADH + 2,3-Dihydroxybenzoate in the cytosol. 2,3-dihydro-2,3-dihydroxybenzoate:NAD+ oxidoreductase (EC 1.3.1.28, 1.1.1.109), encoded by NP_415128.1.